Halomonas_M9 (EnuhBlaise/Halomonas-elongata-Genome-Scale-Model): Fatty acid synthesis
Organism: an organism or community that the file does not name
15 reactions and 4 genes.
The model file names no subsystems; reactions are grouped by the subsystem or pathway that their identifiers have in BiGG, VMH, KEGG or MetaCyc, so a group may be only a fragment of its pathway.

1. Fatty acid biosynthesis (n-C10:0) (C100SN)
   Acetoacetyl-ACP + 11 H+ + 3 Malonyl-[acyl-carrier protein] + 8 NADPH => 3 Acyl carrier protein + 3 CO2 + Decanoyl-ACP (n-C10:0ACP) + 4 H2O + 8 NADP+  (cytosol)
   Genes: (fig_6666666_879901_peg_1324 and fig_6666666_879901_peg_2519) or (fig_6666666_879901_peg_2519 and fig_6666666_879901_peg_3264)

2. Fatty acid biosynthesis (n-C12:0) (FASC120ACP)
   Decanoyl-ACP (n-C10:0ACP) + 3 H+ + Malonyl-[acyl-carrier protein] + 2 NADPH => Acyl carrier protein + CO2 + Dodecanoyl-ACP (n-C12:0ACP) + H2O + 2 NADP+  (cytosol)
   Genes: (fig_6666666_879901_peg_1324 and fig_6666666_879901_peg_2519) or (fig_6666666_879901_peg_2519 and fig_6666666_879901_peg_3264)

3. Fatty acid biosynthesis (n-C14:0) (FASC140ACP)
   Dodecanoyl-ACP (n-C12:0ACP) + 3 H+ + Malonyl-[acyl-carrier protein] + 2 NADPH => Acyl carrier protein + CO2 + H2O + Myristoyl-ACP (n-C14:0ACP) + 2 NADP+  (cytosol)
   Genes: (fig_6666666_879901_peg_1324 and fig_6666666_879901_peg_2519) or (fig_6666666_879901_peg_2519 and fig_6666666_879901_peg_3264)

4. Fatty acid biosynthesis (n-C16:0) (FASC160ACP)
   3 H+ + Malonyl-[acyl-carrier protein] + Myristoyl-ACP (n-C14:0ACP) + 2 NADPH => Acyl carrier protein + CO2 + H2O + 2 NADP+ + Palmitoyl-ACP (n-C16:0ACP)  (cytosol)
   Genes: (fig_6666666_879901_peg_1324 and fig_6666666_879901_peg_2519) or (fig_6666666_879901_peg_2519 and fig_6666666_879901_peg_3264)

5. Fatty acid biosynthesis (n-C18:0) (FASC180ACP)
   3 H+ + Malonyl-[acyl-carrier protein] + 2 NADPH + Palmitoyl-ACP (n-C16:0ACP) => Acyl carrier protein + CO2 + H2O + 2 NADP+ + Octadecanoyl-ACP (n-C18:0ACP)  (cytosol)
   Genes: (fig_6666666_879901_peg_1324 and fig_6666666_879901_peg_2519) or (fig_6666666_879901_peg_2519 and fig_6666666_879901_peg_3264)

6. Fatty acid biosynthesis (n-C20:0) (FASC200ACP)
   3 H+ + Malonyl-[acyl-carrier protein] + 2 NADPH + Octadecanoyl-ACP (n-C18:0ACP) => Acyl carrier protein + CO2 + H2O + 2 NADP+ + Eicosanoyl-ACP (n-C20:0)  (cytosol)
   Genes: (fig_6666666_879901_peg_1324 and fig_6666666_879901_peg_2519) or (fig_6666666_879901_peg_2519 and fig_6666666_879901_peg_3264)

7. Fatty acid biosynthesis (n-C18:1) (FASC181ACP)
   2 H+ + Malonyl-[acyl-carrier protein] + NADPH + Palmitoyl-ACP (n-C16:0ACP) => Acyl carrier protein + CO2 + H2O + NADP+ + Cis-octadec-11-enoyl-[acyl-carrier protein] (n-C18:1)  (cytosol)
   Genes: (fig_6666666_879901_peg_1324 and fig_6666666_879901_peg_2519) or (fig_6666666_879901_peg_2519 and fig_6666666_879901_peg_3264)

8. KAS HP2 (KAS_HP2)
   2 H+ + Malonyl-[acyl-carrier protein] + NADPH + Palmitoyl-ACP (n-C16:0ACP) => (R)-3-Hydroxyoctadecanoyl-[acyl-carrier protein] + Acyl carrier protein + CO2 + NADP+  (cytosol)
   Genes: fig_6666666_879901_peg_1324 or (fig_6666666_879901_peg_1324 and fig_6666666_879901_peg_2519) or (fig_6666666_879901_peg_2519 and fig_6666666_879901_peg_3264)

9. Fatty acid biosynthesis (n-C16:1) (FASC161ACP)
   2 H+ + Malonyl-[acyl-carrier protein] + Myristoyl-ACP (n-C14:0ACP) + NADPH => Acyl carrier protein + CO2 + H2O + Cis-hexadec-9-enoyl-[acyl-carrier protein] (n-C16:1) + NADP+  (cytosol)
   Genes: (fig_6666666_879901_peg_1324 and fig_6666666_879901_peg_2519) or (fig_6666666_879901_peg_2519 and fig_6666666_879901_peg_3264)

10. KAS HP (KAS_HP)
   2 H+ + Malonyl-[acyl-carrier protein] + Myristoyl-ACP (n-C14:0ACP) + NADPH => R-3-hydroxypalmitoyl-[acyl-carrier protein] + Acyl carrier protein + CO2 + NADP+  (cytosol)
   Genes: (fig_6666666_879901_peg_1324 and fig_6666666_879901_peg_2519) or (fig_6666666_879901_peg_2519 and fig_6666666_879901_peg_3264)

11. Fatty acid biosynthesis (n-C14:1) (FASC141ACP)
   Dodecanoyl-ACP (n-C12:0ACP) + 2 H+ + Malonyl-[acyl-carrier protein] + NADPH => Acyl carrier protein + CO2 + H2O + NADP+ + Cis-tetradec-7-enoyl-[acyl-carrier protein] (n-C14:1)  (cytosol)
   Genes: (fig_6666666_879901_peg_1324 and fig_6666666_879901_peg_2519) or (fig_6666666_879901_peg_2519 and fig_6666666_879901_peg_3264)

12. C180SN
   Acetoacetyl-ACP + 23 H+ + 7 Malonyl-[acyl-carrier protein] + 16 NADPH => 7 Acyl carrier protein + 7 CO2 + 8 H2O + 16 NADP+ + Octadecanoyl-ACP (n-C18:0ACP)  (cytosol)
   Genes: fig_6666666_879901_peg_1324

13. B-ketoacyl synthetase (octadecanoate) (KAS13), EC 2.3.1.41
   Acetyl-CoA + 23 H+ + 8 Malonyl-CoA + 16 NADPH => 8 CO2 + 9 CoA + 7 H2O + 16 NADP+ + Octadecanoate (n-C18:0)  (cytosol)
   Genes: fig_6666666_879901_peg_897 or (fig_6666666_879901_peg_3264 and fig_6666666_879901_peg_897)

14. B-ketoacyl synthetase (n-C18:1) (KAS17)
   Acetyl-CoA + 22 H+ + 8 Malonyl-CoA + 15 NADPH => 8 CO2 + 9 CoA + 7 H2O + 15 NADP+ + Octadecenoate (n-C18:1)  (cytosol)
   Genes: fig_6666666_879901_peg_897 or (fig_6666666_879901_peg_3264 and fig_6666666_879901_peg_897)

15. B-ketoacyl synthetase (n-C16:1) (KAS7)
   Acetyl-CoA + 19 H+ + 7 Malonyl-CoA + 13 NADPH => 7 CO2 + 8 CoA + 6 H2O + Hexadecenoate (n-C16:1) + 13 NADP+  (cytosol)
   Genes: fig_6666666_879901_peg_897 or (fig_6666666_879901_peg_3264 and fig_6666666_879901_peg_897)